Pathway: Protein export - Actinoalloteichus sp. AHMU CJ021
KEGG pathway acta03060
Organism: Actinoalloteichus sp. AHMU CJ021 (Prokaryotes > Bacteria > Actinomycetota > Actinoalloteichus)
Derived from the reference map by orthology, which does not show that the pathway is active here.
Only part of this genome's gene assignments is listed here.
Class: Genetic Information Processing > Folding, sorting and degradation

Genes:
  C1701_23630: arsenic-transporting ATPase [K01551; EC 7.3.2.7, 7.3.-.-]
  ffs (C1701_09965): signal recognition particle 4.5S RNA [K01983]
  C1701_14780: preprotein translocase subunit SecA [K03070; EC 7.4.2.8]
  C1701_21320: accessory Sec system translocase SecA2 [K03070; EC 7.4.2.8]
  C1701_13175: preprotein translocase subunit SecE [K03073]
  C1701_20565: preprotein translocase subunit SecG [K03075]
  C1701_13355: preprotein translocase subunit SecY [K03076]
  lepB (C1701_19395): signal peptidase I [K03100; EC 3.4.21.89]
  C1701_19350: signal recognition particle protein [K03106; EC 3.6.5.4]
  C1701_06130: signal recognition particle-docking protein FtsY [K03110]
  tatB (C1701_07430): sec-independent protein translocase protein TatB [K03117]
  tatC (C1701_17380): sec-independent protein translocase protein TatC [K03118]
  yajC (C1701_03565): preprotein translocase subunit YajC [K03210]
  C1701_10970: membrane protein insertase YidC [K03217]
  C1701_22395: protein translocase subunit SecD [K12257]
